One subsystem of GEM_ADVE_OB3b_pMMO_UT (junwony/OB3b_GEM), a genome-scale metabolic model of an organism or community that the file does not name: 6 reactions and 8 genes.
The model file names no subsystems; reactions are grouped by the subsystem or pathway that their identifiers have in BiGG, VMH, KEGG or MetaCyc, so a group may be only a fragment of its pathway.

- NAD + L-Malate ⇌ NADH + Oxaloacetate + H+ in the cytosol. (S)-malate:NAD+ oxidoreductase (EC 1.1.1.37, 1.1.1.299), encoded by ADVE02_v2_11138. Rhea 21435; KEGG R00342; MetaNetX MNXR101439.
- H2O + Acetyl-CoA + Oxaloacetate → CoA + H+ + Citrate in the cytosol. acetyl-CoA:oxaloacetate C-acetyltransferase (thioester-hydrolysing) (EC 2.3.3.1, 2.3.3.3, 2.3.3.16, 4.1.3.7), encoded by ADVE02_v2_14174. Rhea 16848, 16846; KEGG R00351; MetaNetX MNXR96920.
- Citrate → H2O + cis-Aconitate in the cytosol. citrate hydro-lyase (cis-aconitate-forming) (EC 4.2.1.3, 4.2.1.4), encoded by ADVE02_v2_12375. Rhea 10231; KEGG R01325; MetaNetX MNXR95386.
- H2O + cis-Aconitate → Isocitrate in the cytosol. isocitrate hydro-lyase (cis-aconitate-forming) (EC 4.2.1.3), encoded by ADVE02_v2_12375. Rhea 22147; KEGG R01900; MetaNetX MNXR95387.
- ATP + CoA + Succinate ⇌ ADP + Phosphate + Succinyl-CoA in the cytosol. Succinate:CoA ligase (ADP-forming) (EC 6.2.1.5), encoded by ADVE02_v2_12562 and ADVE02_v2_11680 and ADVE02_v2_11139 and ADVE02_v2_12563. Rhea 17664; KEGG R00405; MetaNetX MNXR104635.
- L-Malate ⇌ H2O + Fumarate in the cytosol. (S)-malate hydro-lyase (fumarate-forming) (EC 4.2.1.2), encoded by ADVE02_v2_12349. Rhea 12463; KEGG R01082; MetaNetX MNXR99705.

Genes: ADVE02_v2_11138, ADVE02_v2_12562, ADVE02_v2_11680, ADVE02_v2_11139, ADVE02_v2_12563, ADVE02_v2_12349, ADVE02_v2_12375, ADVE02_v2_14174

Subsystem: Citrate cycle (TCA cycle)